Taurine and hypotaurine metabolism in Enterobacter cloacae subsp. cloacae ATCC 13047
Subsystem of KBase model GCF_000025565.1, a genome-scale metabolic model of Enterobacter cloacae subsp. cloacae ATCC 13047. It holds 3 reactions and 4 genes.
The model file names no subsystems; reactions are grouped by the subsystem or pathway that their identifiers have in BiGG, VMH, KEGG or MetaCyc, so a group may be only a fragment of its pathway.

1. ATP:acetate phosphotransferase (rxn00225_c0), EC 2.7.2.1, 2.7.2.15
   ATP + Acetate <=> ADP + Acetylphosphate  (cytosol)
   Genes: ECL_03640 and ECL_04509

2. acetyl-CoA:phosphate acetyltransferase (rxn00173_c0), EC 2.3.1.8
   Phosphate + Acetyl-CoA <=> CoA + Acetylphosphate  (cytosol)
   Genes: ECL_03641

3. Taurine, 2-oxoglutarate:O2 oxidoreductase (sulfite-forming) (rxn03630_c0), EC 1.14.11.17
   O2 + 2-Oxoglutarate + Taurine => CO2 + Succinate + Sulfite + Aminoacetaldehyde  (cytosol)
   Genes: ECL_01126